# Cardiolipin Biosynthesis CL(18:2(9Z,12Z)/22:6(4Z,7Z,10Z,13Z,16Z,19Z)/22:5(4Z,7Z,10Z,13Z,16Z)/16:0) (SMP0218827)

Organism: Homo sapiens
Category: Metabolite Pathway / Metabolic

## Summary
Cardiolipin (CL) is an important component of the inner mitochondrial membrane where it constitutes about 20% of the total lipid composition. It is essential for the optimal function of numerous enzymes that are involved in mitochondrial energy metabolism (Wikipedia). Cardiolipin biosynthesis occurs mainly in the mitochondria, but there also exists an alternative synthesis route for CDP-diacylglycerol that takes place in the endoplasmic reticulum. This second route may supplement this pathway. All membrane-localized enzymes are coloured dark green in the image. First, dihydroxyacetone phosphate (or glycerone phosphate) from glycolysis is used by the cytosolic enzyme glycerol-3-phosphate dehydrogenase [NAD(+)] to synthesize sn-glycerol 3-phosphate. Second, the mitochondrial outer membrane enzyme glycerol-3-phosphate acyltransferase esterifies an acyl-group to the sn-1 position of sn-glycerol 3-phosphate to form 1-acyl-sn-glycerol 3-phosphate (lysophosphatidic acid or LPA). Third, the enzyme 1-acyl-sn-glycerol-3-phosphate acyltransferase converts LPA into phosphatidic acid (PA or 1,2-diacyl-sn-glycerol 3-phosphate) by esterifying an acyl-group to the sn-2 position of the glycerol backbone. PA is then transferred to the inner mitochondrial membrane to continue cardiolipin synthesis. Fourth, magnesium-dependent phosphatidate cytidylyltransferase catalyzes the conversion of PA into CDP-diacylglycerol. Fifth, CDP-diacylglycerol--glycerol-3-phosphate 3-phosphatidyltransferase synthesizes phosphatidylglycerophosphate (PGP). Sixth, phosphatidylglycerophosphatase and protein-tyrosine phosphatase dephosphorylates PGP to form phosphatidylglycerol (PG). Last, cardiolipin synthase catalyzes the synthesis of cardiolipin by transferring a phosphatidyl group from a second CDP-diacylglycerol to PG. It requires a divalent metal cation cofactor.

## References
PMID 16678169, PMID 21173190, PMID 22409430, PMID 18238778, PMID 16460752, PMID 24549054, PMID 7772607, PMID 14702039, PMID 17974005